A KEGG organism pathway
Organism: Escherichia coli O6:K15:H31 536 (UPEC) (Prokaryotes > Bacteria > Enterobacteria > Escherichia)
The steps and any description are KEGG's general ones. This genome's genes are matched to them by orthology.

## Genes
ECP_0922: 30S ribosomal protein S1 [K02945]
ECP_0177: 30S ribosomal protein S2 [K02967]
ECP_3402: 30S ribosomal protein S3 [K02982]
ECP_3384: 30S ribosomal protein S4 [K02986]
ECP_3391: 30S ribosomal protein S5 [K02988]
ECP_4445: 30S ribosomal subunit protein S6 [K02990]
ECP_3431: 30S ribosomal protein S7 [K02992]
ECP_3394: 30S ribosomal protein S8 [K02994]
ECP_3313: 30S ribosomal protein S9 [K02996]
ECP_3409: 30S ribosomal protein S10 [K02946]
ECP_3385: 30S ribosomal protein S11 [K02948]
ECP_3432: 30S ribosomal protein S12 [K02950]
ECP_3386: 30S ribosomal protein S13 [K02952]
ECP_3395: 30S ribosomal protein S14 [K02954]
ECP_3253: 30S ribosomal protein S15 [K02956]
ECP_2610: 30S ribosomal protein S16 [K02959]
ECP_3399: 30S ribosomal protein S17 [K02961]
ECP_4447: 30S ribosomal protein S18 [K02963]
ECP_3404: 30S ribosomal protein S19 [K02965]
ECP_0022: 30S ribosomal protein S20 [K02968]
ECP_3155: 30S ribosomal protein S21 [K02970]
ECP_4197: 50S ribosomal protein L1 [K02863]
ECP_3405: 50S ribosomal protein L2 [K02886]
ECP_3408: 50S ribosomal protein L3 [K02906]
ECP_3407: 50S ribosomal protein L4 [K02926]
ECP_3396: 50S ribosomal protein L5 [K02931]
ECP_3393: 50S ribosomal protein L6 [K02933]
ECP_4199: 50S ribosomal protein L7/L12 [K02935]
ECP_4448: 50S ribosomal protein L9 [K02939]
ECP_4198: 50S ribosomal protein L10 [K02864]
ECP_4196: 50S ribosomal protein L11 [K02867]
ECP_3314: 50S ribosomal protein L13 [K02871]
ECP_3398: 50S ribosomal protein L14 [K02874]
ECP_3389: 50S ribosomal subunit protein L15 [K02876]
ECP_3401: 50S ribosomal protein L16 [K02878]
ECP_3382: 50S ribosomal protein L17 [K02879]
ECP_3392: 50S ribosomal protein L18 [K02881]
ECP_2607: 50S ribosomal protein L19 [K02884]
ECP_1663: 50S ribosomal protein L20 [K02887]
ECP_3273: 50S ribosomal protein L21 [K02888]
ECP_3403: 50S ribosomal protein L22 [K02890]
ECP_3406: 50S ribosomal protein L23 [K02892]
ECP_3397: 50S ribosomal protein L24 [K02895]
ECP_2226: 50S ribosomal protein L25 [K02897]
ECP_3272: 50S ribosomal protein L27 [K02899]
ECP_3735: 50S ribosomal protein L28 [K02902]
ECP_3400: 50S ribosomal protein L29 [K02904]
ECP_3390: 50S ribosomal protein L30 [K02907]
ECP_0360: 50S ribosomal protein L31 type B [K02909]
ECP_4145: 50S ribosomal protein L31 [K02909]
ECP_1081: 50S ribosomal protein L32 [K02911]
ECP_3734: 50S ribosomal protein L33 [K02913]
ECP_1664: 50S ribosomal protein L35 [K02916]
ECP_0359: putative 50S ribosomal protein L36 [K02919]
ECP_3387: 50S ribosomal protein L36 [K02919]
ECP_4732: 16S ribosomal RNA [K01977]
ECP_4736: 16S ribosomal RNA [K01977]
ECP_4745: 16S ribosomal RNA [K01977]
ECP_4742: 16S ribosomal RNA [K01977]
ECP_4739: 16S ribosomal RNA [K01977]
ECP_4749: 16S ribosomal RNA [K01977]
ECP_4752: 16S ribosomal RNA [K01977]
ECP_4751: 23S ribosomal RNA [K01980]
ECP_4748: 23S ribosomal RNA [K01980]
ECP_4741: 23S ribosomal RNA [K01980]
ECP_4738: 23S ribosomal RNA [K01980]
ECP_4735: 23S ribosomal RNA [K01980]
ECP_4733: 23S ribosomal RNA [K01980]
ECP_4744: 23S ribosomal RNA [K01980]
ECP_4734: 5S ribosomal RNA [K01985]
ECP_4746: 5S ribosomal RNA [K01985]
ECP_4737: 5S ribosomal RNA [K01985]
ECP_4753: 5S ribosomal RNA [K01985]
ECP_4743: 5S ribosomal RNA [K01985]
ECP_4750: 5S ribosomal RNA [K01985]
ECP_4740: 5S ribosomal RNA [K01985]
ECP_4747: 5S ribosomal RNA [K01985]

This pathway is Ribosome - Escherichia coli O6:K15:H31 536 (UPEC).
KEGG pathway ecp03010
Class: Genetic Information Processing > Translation
